Path2Models BMID000000140785: Fatty acid degradation
Organism: Methylotenera mobilis (strain JLW8 / ATCC BAA-1282 / DSM 17540)
2 reactions and 3 genes.
The model assigns no subsystems; reactions are grouped by the KEGG pathway of their KEGG reaction, so a group may be only a fragment of its pathway. Arrows are two-way because the pipeline did not curate directions.

1. Long-chain-fatty-acid:[acyl-carrier-protein] ligase (AMP-forming) (MNXR59248_i), EC 6.2.1.20
   ATP + oleate + holo-[acyl-carrier protein] <-> diphosphate(3-) + AMP + acyl-[acyl-carrier protein]  (intracellular)
   Genes: Mmol_2298

2. Aldehyde:NAD+ oxidoreductase (MNXR5569_i), EC 1.2.1.3, 1.2.1.5
   H2O + aldehyde + NAD(+) <-> 2 H(+) + NADH(2-) + fatty acid anion  (intracellular)
   Genes: Mmol_0791 or MetaCyc_GHCF_818_MONOMER